Lactobacillus backii strain TMW 1.1992 (Tjmoutinho/Lactobacillus): Pentose and glucuronate interconversions
Organism: Loigolactobacillus backii
6 reactions and 10 genes.
The model file names no subsystems; reactions are grouped by the subsystem or pathway that their identifiers have in BiGG, VMH, KEGG or MetaCyc, so a group may be only a fragment of its pathway.

1. ATP:D-ribulose 5-phosphotransferase (rxn01114_c), EC 2.7.1.16, 2.7.1.47
   ATP + D-Ribulose <=> ADP + H+ + D-Ribulose5-phosphate  (cytosol)
   Genes: 375175_._22_._peg_._2085

2. D-xylose aldose-ketose-isomerase (rxn01044_c), EC 5.3.1.5
   Xylose <=> D-Lyxulose  (cytosol)
   Genes: 375175_._22_._peg_._575

3. UTP:alpha-D-glucose-1-phosphate uridylyltransferase (rxn00213_c), EC 2.7.7.9
   UTP + Glucose-1-phosphate <=> PPi + UDP-glucose  (cytosol)
   Genes: 375175_._22_._peg_._1404 or 375175_._22_._peg_._340

4. L-Arabitol:NADP+ 1-oxidoreductase (rxn01291_c), EC 1.1.1.21
   NADP + L-Lyxitol <=> NADPH + H+ + L-Arabinose  (cytosol)
   Genes: 375175_._22_._peg_._1341 or 375175_._22_._peg_._1842 or 375175_._22_._peg_._1907 or 375175_._22_._peg_._1910

5. L-Arabinose aldose-ketose-isomerase (rxn01292_c), EC 5.3.1.4
   L-Arabinose <=> L-Ribulose  (cytosol)
   Genes: 375175_._22_._peg_._589

6. L-xylulose 1-phosphate glycolaldehyde-lyase (glycerone-phosphate-forming) (rxn01308_c), EC 4.1.2.19
   L-Xylulose 1-phosphate <=> Glycerone-phosphate + Glycolaldehyde  (cytosol)
   Genes: 375175_._22_._peg_._1747